One subsystem of AGORA2 Blautia wexlerae AGR2146, a genome-scale metabolic model of Blautia wexlerae AGR2146, version 2.01: 13 reactions and 1 gene.

- chorismate => 4-hydroxybenzoate + Pyruvate in the cytosol. Chorismate pyruvate lyase (EC 4.1.3.40), no gene assigned.
- 4-hydroxybenzoate + all-trans-Octaprenyl diphosphate => 3-Octaprenyl-4-hydroxybenzoate + Diphosphate in the cytosol. Hydroxybenzoate octaprenyltransferase (EC 2.5.1.39), no gene assigned.
- 3-Octaprenyl-4-hydroxybenzoate + proton => 2-Octaprenylphenol + Carbon dioxide in the cytosol. Octaprenyl-hydroxybenzoate decarboxylase (EC 4.1.1.-), encoded by G599_RS17965.
- 2-Octaprenylphenol + 2 ATP + 3 Water + Nicotinamide adenine dinucleotide => 2-Octaprenyl-6-hydroxyphenol + 2 ADP + 3 proton + Nicotinamide adenine dinucleotide - reduced + 2 hydrogenphosphate in the cytosol. 2-Octaprenylphenol hydroxylase (anaerobic), no gene assigned.
- 2-Octaprenyl-6-hydroxyphenol + S-Adenosyl-L-methionine => 2-Octaprenyl-6-methoxyphenol + S-Adenosyl-L-homocysteine + proton in the cytosol. 2-octaprenyl-6-hydroxyphenol methylase (EC 2.1.1.222, 2.1.1.64), no gene assigned.
- 2-Octaprenyl-6-methoxyphenol + 2 ATP + 3 Water + Nicotinamide adenine dinucleotide => 2-Octaprenyl-6-methoxy-1,4-benzoquinol + 2 ADP + 3 proton + Nicotinamide adenine dinucleotide - reduced + 2 hydrogenphosphate in the cytosol. 2-octaprenyl-6-methoxyphenol hydroxylase (anaerobic) (EC 1.14.13.-), no gene assigned.
- 2-Octaprenyl-6-methoxy-1,4-benzoquinol + S-Adenosyl-L-methionine => 2-Octaprenyl-3-methyl-6-methoxy- 1,4-benzoquinol + S-Adenosyl-L-homocysteine + proton in the cytosol. 2-Octaprenyl-6-methoxy-benzoquinol methylase (EC 2.1.1.201), no gene assigned.
- 2-Octaprenyl-3-methyl-6-methoxy- 1,4-benzoquinol + 2 ATP + 3 Water + Nicotinamide adenine dinucleotide => 2-Octaprenyl-3-methyl-5-hydroxy-6-methoxy-1,4-benzoquinol + 2 ADP + 3 proton + Nicotinamide adenine dinucleotide - reduced + 2 hydrogenphosphate in the cytosol. 2-Octaprenyl-3-methyl-6-methoxy-1,4-benzoquinol hydroxylase (anaerobic) (EC 1.14.13.-), no gene assigned.
- 2-Octaprenyl-3-methyl-5-hydroxy-6-methoxy-1,4-benzoquinol + S-Adenosyl-L-methionine => S-Adenosyl-L-homocysteine + proton + Ubiquinol-8 in the cytosol. 3-Dimethylubiquinonol 3-methyltransferase (EC 2.1.1.64), no gene assigned.
- S-Adenosyl-L-homocysteine + proton + Menaquinone 7 => 2-Demethylmenaquinone 7 + S-Adenosyl-L-methionine in the cytosol. S-adenosylmethione:2-demthylmenaquinone methyltransferase (menaquinone 7), reversed (EC 2.1.1.163), no gene assigned.
- 2-Demethylmenaquinone 7 + Carbon dioxide + Nicotinamide adenine dinucleotide - reduced + Diphosphate => 1,4-Dihydroxy-2-naphthoate + all-trans-Heptaprenyl diphosphate + Nicotinamide adenine dinucleotide in the cytosol. 1,4-dihydroxy-2-naphthoate polyprenyltransferase (EC 2.5.1.74), no gene assigned.
- 1,4-Dihydroxy-2-naphthoate + proton + all-trans-Octaprenyl diphosphate => 2-Demethylmenaquinol 8 + Carbon dioxide + Diphosphate in the cytosol. 1,4-dihydroxy-2-naphthoate octaprenyltransferase (EC 2.5.1.74), no gene assigned.
- 2-Demethylmenaquinol 8 + S-Adenosyl-L-methionine => S-Adenosyl-L-homocysteine + proton + Menaquinol 8 in the cytosol. S-adenosylmethione:2-demthylmenaquinole methyltransferase (menaquinone 8) (EC 2.1.1.163), no gene assigned.

Subsystem: Ubiquinone and other terpenoid-quinone biosynthesis